GCF_022693625.1 (pascalaldo/bigg_models_data): Fructose and mannose metabolism
Organism: an organism or community that the file does not name
8 reactions and 11 genes.
The model file names no subsystems; reactions are grouped by the subsystem or pathway that their identifiers have in BiGG, VMH, KEGG or MetaCyc, so a group may be only a fragment of its pathway.

- ATP + D-Galactose → ADP + D-Galactose 6-phosphate + H+ in the cytosol. A6PAG, encoded by CLOINNGCF_022693625_10785.
- ATP + Beta D-Galactose → ADP + D-Galactose 6-phosphate + H+ in the cytosol. A6PAG2, encoded by CLOINNGCF_022693625_10785.
- ATP + Beta-D-fructose → ADP + D-Fructose 6-phosphate + H+ in the cytosol. ABFPT2, no gene assigned.
- CTP + D-Fructose 6-phosphate → CDP + D-Fructose 1,6-bisphosphate + H+ in the cytosol. CD6P, encoded by CLOINNGCF_022693625_10865.
- D-Fructose 6-phosphate + ITP → D-Fructose 1,6-bisphosphate + H+ + IDP in the cytosol. ID6P, encoded by CLOINNGCF_022693625_10865.
- D-Fructose 6-phosphate + UTP → D-Fructose 1,6-bisphosphate + H+ + UDP in the cytosol. UTP:D-fructose-6-phosphate 1-phosphotransferase EC:2.7.1.11, encoded by CLOINNGCF_022693625_10865.
- D-Fructose 1-phosphate ⇌ Dihydroxyacetone phosphate + D-Glyceraldehyde in the cytosol. D Fructose 1 phosphate D glyceraldehyde 3 phosphate lyase (EC 4.1.2.13), encoded by CLOINNGCF_022693625_00235 or CLOINNGCF_022693625_00410 or CLOINNGCF_022693625_02025 or CLOINNGCF_022693625_05770 or CLOINNGCF_022693625_05825 or CLOINNGCF_022693625_17795 or CLOINNGCF_022693625_23080.
- NAD+ + D-Sorbitol → D-Fructose + H+ + NADH in the cytosol. D sorbitol dehydrogenase  D fructose producing (EC 1.1.1.14, 1.1.1.15), encoded by CLOINNGCF_022693625_00600 or CLOINNGCF_022693625_04575.

Genes: CLOINNGCF_022693625_10785, CLOINNGCF_022693625_10865, CLOINNGCF_022693625_00235, CLOINNGCF_022693625_00410, CLOINNGCF_022693625_02025, CLOINNGCF_022693625_05770, CLOINNGCF_022693625_05825, CLOINNGCF_022693625_17795, CLOINNGCF_022693625_23080, CLOINNGCF_022693625_00600, CLOINNGCF_022693625_04575